GCA_030296915.1 (dienerlab/2026_strain_course): UDP-N-acetylmuramoyl-pentapeptide biosynthesis I (meso-diaminopimelate containing)
Organism: an organism or community that the file does not name
10 reactions and 8 genes.

1. glutamate racemase, EC 5.1.1.3
   L-Glutamate <=> D-Glutamate  (cytosol)
   Genes: AP028031_1_2456
   KEGG R00260; MetaNetX MNXR100288

2. UDP-N-acetylmuramoyl-L-alanine:D-glutamate ligase(ADP-forming), EC 6.3.2.9
   ATP + D-Glutamate + UDP-N-acetylmuramoyl-L-alanine => Phosphate + H+ + ADP + UDP-N-acetylmuramoyl-L-alanyl-D-glutamate  (cytosol)
   Genes: AP028031_1_1710
   KEGG R02783; MetaNetX MNXR105038

3. UDP-N-acetylmuramoyl-L-alanyl-D-glutamate:(L)-meso-2,6-diaminoheptanedioate gamma-ligase (ADP-forming), EC 6.3.2.13
   ATP + meso-2,6-Diaminopimelate + UDP-N-acetylmuramoyl-L-alanyl-D-glutamate => Phosphate + H+ + ADP + UDP-N-acetylmuramoyl-L-alanyl-D-gamma-glutamyl-meso-2-6-diaminopimelate  (cytosol)
   Genes: AP028031_1_970
   KEGG R02788; MetaNetX MNXR107722

4. UDP-N-acetylmuramoyl-L-alanyl-D-glutamyl-meso-2,6-diaminoheptanedioate:D-alanyl-D-alanine ligase(ADP-forming), EC 6.3.2.10
   ATP + Ala-Ala + UDP-N-acetylmuramoyl-L-alanyl-D-gamma-glutamyl-meso-2-6-diaminopimelate => Phosphate + H+ + ADP + UDP-N-acetylmuramoyl-L-alanyl-D-glutamyl-6-carboxy-L-lysyl-D-alanyl- D-alanine  (cytosol)
   Genes: AP028031_1_249
   KEGG R04617; MetaNetX MNXR109004

5. Phosphoenolpyruvate:UDP-N-acetyl-D-glucosamine 1-carboxyvinyl-transferase, EC 2.5.1.7
   Phosphoenolpyruvate + UDP-N-acetylglucosamine => Phosphate + UDP-N-acetylglucosamine enolpyruvate  (cytosol)
   Genes: AP028031_1_2553
   KEGG R00660; MetaNetX MNXR105032

6. UDP-N-acetylmuramate:NADP+ oxidoreductase, EC 1.3.1.98
   H+ + NADH + UDP-N-acetylglucosamine enolpyruvate => NAD + UDP-MurNAc  (cytosol)
   Genes: AP028031_1_240
   MetaNetX MNXR108012

7. UDP-N-acetylmuramate:L-alanine ligase (ADP-forming), EC 6.3.2.8
   ATP + L-Alanine + UDP-MurNAc => Phosphate + H+ + ADP + UDP-N-acetylmuramoyl-L-alanine  (cytosol)
   Genes: AP028031_1_40
   MetaNetX MNXR105039

8. UDP-N-acetylmuramate:NADP+ oxidoreductase, EC 1.3.1.98
   H+ + NADPH + UDP-N-acetylglucosamine enolpyruvate => NADP + UDP-MurNAc  (cytosol)
   Genes: AP028031_1_240
   MetaNetX MNXR105041

9. D-AlanineD-Alanine ligase (ADP-forming), EC 6.3.2.4
   ATP + 2 D-Alanine => Phosphate + H+ + ADP + Ala-Ala  (cytosol)
   Genes: AP028031_1_2457
   KEGG R01150; MetaNetX MNXR95678

10. UDP-N-acetylmuramoyl-L-alanyl-D-glutamyl-L-lysine:alanyl-D-alanine ligase (ADP-forming), EC 6.3.2.10
   ATP + Ala-Ala + UDP-N-acetylmuramoyl-L-alanyl-D-glutamyl-L-lysine => Phosphate + H+ + ADP + UDP-N-acetylmuramoyl-L-alanyl-D-glutamyl-L-lysyl-D-alanyl-D-alanine  (cytosol)
   Genes: AP028031_1_249

Genes: AP028031_1_2456, AP028031_1_2553, AP028031_1_2457, AP028031_1_1710, AP028031_1_970, AP028031_1_240, AP028031_1_40, AP028031_1_249